Xenobiotics metabolism in Escherichia coli O104 H4 str Ec11 5604
Subsystem of AGORA2 Escherichia coli O104 H4 str Ec11 5604, a genome-scale metabolic model of Escherichia coli O104 H4 str Ec11 5604, version 2.01. It holds 34 reactions and 42 genes.

reaction | equation | compartment | EC | gene rule | PMID
AMMCL: 2-Aryl-2-methylmalonate carboxy-lyase | 2-Aryl-2-methylmalonate + proton <-> 2-Arylpropionate + Carbon dioxide | cytosol | - | WP_001283505.1 or BAE70_RS06735 | -
APOR: alcophosphamide:NAD+ oxidoreductase | Aldophosphamide + proton + Nicotinamide adenine dinucleotide - reduced <-> Alcophosphamide + Nicotinamide adenine dinucleotide | cytosol | - | BAE70_RS27875 or BAE70_RS01125 or BAE70_RS20195 or BAE70_RS13610 or WP_001386983.1 or BAE70_RS17645 or BAE70_RS25815 or WP_000061766.1 or BAE70_RS15445 or WP_000737352.1 | -
CBZALDDH: 2-carboxybenzaldehyde dehydrogenase | Water + Nicotinamide adenine dinucleotide + o-Formylbenzoic acid <-> 2 proton + Nicotinamide adenine dinucleotide - reduced + Phthalate | cytosol | - | WP_000799956.1 or WP_001289162.1 or BAE70_RS12605 | -
CHAOR: Cyclohexylamine:oxygen oxidoreductase (deaminating) | Cyclohexylamine + Water + O2 -> Cyclohexanone + Hydrogen peroxide + Ammonium | cytosol | - | WP_001094498.1 or BAE70_RS07755 | -
HCHACHL: (1-Hydroxycyclohexan-1-yl)acetyl-CoA cyclohexanone-lyase | (1-Hydroxycyclohexan-1-yl)acetyl-CoA <-> Acetyl-CoA + Cyclohexanone + proton | cytosol | - | BAE70_RS20325 or WP_001013499.1 | -
CLPOR: cis-3-Chloro-2-propene-1-ol:NAD+ oxidoreductase | cis-3-Chloro-2-propene-1-ol + Nicotinamide adenine dinucleotide <-> cis-3-Chloroallyl aldehyde + proton + Nicotinamide adenine dinucleotide - reduced | cytosol | - | BAE70_RS01125 or BAE70_RS27875 or WP_000061766.1 or WP_001386983.1 or BAE70_RS13610 or BAE70_RS17645 or BAE70_RS25815 or BAE70_RS20195 or BAE70_RS15445 or WP_000737352.1 | -
DCAMT: Malonyl-CoA:3,4-dichloroaniline N-malonyltransferase | 3,4-Dichloroaniline + Malonyl-CoA <-> N-(3,4-Dichlorophenyl)-malonamate + Coenzyme A | cytosol | - | WP_000187905.1 or BAE70_RS01050 | -
DCMTHCL: Dichloromethane chloride-lyase (chloride-hydrolysing) | Dichloromethane + Water <-> 2 Hydrochloric Acid + formaldehyde | cytosol | - | WP_000281680.1 or BAE70_RS10745 or BAE70_RS15060 | -
FALDOR: formaldehyde:NAD+ oxidoreductase (mycothiol-formylating) | formaldehyde + Mycothiol + Nicotinamide adenine dinucleotide <-> proton + Nicotinamide adenine dinucleotide - reduced + S-Formylmycothiol | cytosol | - | WP_000799956.1 or BAE70_RS12605 or WP_001289162.1 | -
DHFUAH: 5,6-dihydro-5-fluorouracil amidohydrolase | 5,6-Dihydro-5-fluorouracil + Water <-> alpha-Fluoro-beta-ureidopropionic acid + proton | cytosol | - | BAE70_RS14030 or BAE70_RS17030 | -
DOFCAH: 5-deoxy-5-fluorocytidine aminohydrolase | 5-Deoxy-5-fluorocytidine + Water + proton <-> 5-Deoxy-5-fluorouridine + Ammonium | cytosol | - | BAE70_RS21205 | -
FASPIH: N-Formimino-L-aspartate iminohydrolase | Water + N-Formimino-L-aspartate <-> N-Formyl-L-aspartate + Ammonium | cytosol | - | BAE70_RS21140 | -
FDOUPT: ATP:5-fluorodeoxyuridine 5-phosphotransferase | 5-Fluorodeoxyuridine + ATP <-> 5-Fluorodeoxyuridine monophosphate + ADP | cytosol | - | WP_001173673.1 | -
FUDNPT: ATP:5-fluorouridine 5-phosphotransferase | 5-Fluorouridine + ATP <-> 5-Fluorouridine monophosphate + ADP | cytosol | - | WP_000808376.1 or BAE70_RS08835 | -
FUMNPRT: 5-fluorouridine monophosphate:diphosphate phospho-alpha-D-ribosyl-transferase | 5-Fluorouracil + proton + 5-Phospho-alpha-D-ribose 1-diphosphate <-> 5-Fluorouridine monophosphate + Diphosphate | cytosol | - | BAE70_RS06315 or WP_000334218.1 | -
GEMPPT: ATP:guanidinoethyyl-methyl-phosphate phosphotransferase | ATP + Guanidinoethyl methyl phosphate <-> ADP + proton + N-Phosphoguanidinoethyl methyl phosphate | cytosol | - | BAE70_RS07365 or WP_000529576.1 | -
HBZLFCL: 4-Hydroxybenzoylformate carboxy-lyase | 4-Hydroxybenzoylformate + proton <-> 4-Hydroxybenzaldehyde (iJN746) + Carbon dioxide | cytosol | - | BAE70_RS03240 | -
HMR_7038: Trichloroethanol:NAD+ Oxidoreductase | Chloral Hydrate + proton + Nicotinamide adenine dinucleotide - reduced -> Trichloroethanol + Water + Nicotinamide adenine dinucleotide | cytosol | 1.1.1.1 | BAE70_RS01125 or BAE70_RS27875 or WP_000061766.1 or BAE70_RS20195 or BAE70_RS17645 or WP_001386983.1 or BAE70_RS13610 or BAE70_RS25815 or BAE70_RS15445 or WP_000737352.1 | -
HMSALDOR: 4-Hydroxymethylsalicylaldehyde: NAD+ Oxidoreductase | 2-Hydroxy-4-hydroxymethyl-benzaldehyde + Water + Nicotinamide adenine dinucleotide <-> 4-Hydroxymethylsalicylate + 2 proton + Nicotinamide adenine dinucleotide - reduced | cytosol | - | WP_000799956.1 or BAE70_RS12605 or WP_001289162.1 | -
HNALDOR: 1-Hydroxy-2-naphthaldehyde: NAD+ Oxidoreductase | 1-Hydroxy-2-naphthaldehyde + Water + Nicotinamide adenine dinucleotide <-> 1-Hydroxy-2-naphthoate + 2 proton + Nicotinamide adenine dinucleotide - reduced | cytosol | - | BAE70_RS12605 or WP_001289162.1 or WP_000799956.1 | -
HOCHCCOAH: 2-hydroxy-6-oxocyclohexane-1-carbonyl-CoA hydrolase (decyclizing) | 6-Oxo-2-hydroxycyclohexane-1-carboxyl-CoA + Water <-> 3-Hydroxypimelyl-CoA + proton | cytosol | - | BAE70_RS05550 or BAE70_RS20340 | -
HPTHOOR: 4-hydroxy-5-phenyltetrahydro-1,3-oxazin-2-one:NAD+ oxidoreductase | 4-Hydroxy-5-phenyltetrahydro-1,3-oxazin-2-one + Nicotinamide adenine dinucleotide <-> 5-Phenyl-1,3-oxazinane-2,4-dione + proton + Nicotinamide adenine dinucleotide - reduced | cytosol | - | BAE70_RS01125 or BAE70_RS27875 or WP_000737352.1 or BAE70_RS15445 or WP_000061766.1 or BAE70_RS13610 or WP_001386983.1 or BAE70_RS17645 or BAE70_RS25815 or BAE70_RS20195 | -
IPBET: 3-Isopropylbut-3-enoyl-CoA thioesterase | 3-Isopropylbut-3-enoyl-CoA + Water <-> 3-Isopropylbut-3-enoic acid + Coenzyme A + 2 proton | cytosol | - | BAE70_RS05550 or BAE70_RS20340 | -
KCHCCOAH: 2-Ketocyclohexane-1-carboxyl-CoA Hydrolase | 2-Oxocyclohexane-1-carbonyl-CoA + Water <-> 2 proton + Pimeloyl-CoA | cytosol | - | BAE70_RS05550 or BAE70_RS20340 | -
MDOCPPT: ATP:5-methyldeoxycytidine-5-phosphate phosphotransferase | ATP + Deoxy-5-methylcytidylate <-> 5-Methyldeoxycytidine diphosphate + ADP | cytosol | - | WP_000224573.1 | -
MSALDOR: 3-Methylsalicylaldehyde: NAD+ Oxidoreductase | Water + 2-Hydroxy-3-methylbenzaldehyde + Nicotinamide adenine dinucleotide <-> 3-Methylsalicylate + 2 proton + Nicotinamide adenine dinucleotide - reduced | cytosol | - | WP_001289162.1 or BAE70_RS12605 or WP_000799956.1 | -
NPTHALDOR: 1-Naphthaldehyde: NAD+ Oxidoreductase | 1-Naphthaldehyde + Water + Nicotinamide adenine dinucleotide <-> alpha-Naphthoic acid + 2 proton + Nicotinamide adenine dinucleotide - reduced | cytosol | - | WP_000799956.1 or BAE70_RS12605 or WP_001289162.1 | -
NPTHLTOR: 2-Naphthaldehyde: NAD+ Oxidoreductase | 2-Naphthaldehyde + Water + Nicotinamide adenine dinucleotide <-> beta-Naphthoic acid + 2 proton + Nicotinamide adenine dinucleotide - reduced | cytosol | - | WP_000799956.1 or BAE70_RS12605 or WP_001289162.1 | -
PCNH: Penicillin hydrolase | Water + Penicillin <-> proton + Penicilloic acid | cytosol | - | BAE70_RS17030 or BAE70_RS14030 | -
PNCLNH: Penicillin G Hydrolase | Water + Penicillin G -> Benzylpenicilloic acid + proton | cytosol | - | BAE70_RS17030 or BAE70_RS14030 | -
PPDMCOR: 2-phenyl-1,3-propanediol monocarbamate:NAD+ oxidoreductase | 2-Phenyl-1,3-propanediol monocarbamate + Nicotinamide adenine dinucleotide <-> 3-Carbamoyl-2-phenylpropionaldehyde + proton + Nicotinamide adenine dinucleotide - reduced | cytosol | - | WP_000737352.1 or BAE70_RS15445 or WP_000061766.1 or WP_001386983.1 or BAE70_RS25815 or BAE70_RS13610 or BAE70_RS17645 or BAE70_RS20195 or BAE70_RS01125 or BAE70_RS27875 | -
TCLPOR: trans-3-Chloro-2-propene-1-ol:NAD+ oxidoreductase | Nicotinamide adenine dinucleotide + trans-3-Chloro-2-propene-1-ol <-> proton + Nicotinamide adenine dinucleotide - reduced + trans-3-Chloroallyl aldehyde | cytosol | - | BAE70_RS15445 or WP_000737352.1 or WP_000061766.1 or BAE70_RS25815 or WP_001386983.1 or BAE70_RS17645 or BAE70_RS13610 or BAE70_RS20195 or BAE70_RS01125 or BAE70_RS27875 | -
TIMNPOR: 6-thioinosine 5-monophosphate:NAD+ oxidoreductase | 6-Thioinosine 5-monophosphate + Water + Nicotinamide adenine dinucleotide <-> 6-Thioxanthine 5-monophosphate + proton + Nicotinamide adenine dinucleotide - reduced | cytosol | - | WP_001299507.1 | -
VMCNPT: ATP:viomycin O-phosphotransferase | ATP + Viomycin <-> ADP + proton + O-Phosphoviomycin | cytosol | - | BAE70_RS16340 or WP_000002907.1 | -